One subsystem of OptFlux repository model iMB745, a genome-scale metabolic model of Methanosarcina acetivorans C2A: 1 reaction and 1 gene.
The model file names no subsystems; reactions are grouped by the subsystem or pathway that their identifiers have in BiGG, VMH, KEGG or MetaCyc, so a group may be only a fragment of its pathway.

- glu1sa <-> 5aop + h in the cytoplasm. G1SATi, encoded by hemL [MA0581].

Subsystem: Heme synthesis